Pathway: Sulfur cycle - Thermaerobacter sp. FW80
KEGG pathway thef01320
Organism: Thermaerobacter sp. FW80 (Prokaryotes > Bacteria > Clostridia > Thermaerobacter)
Derived from the reference map by orthology, which does not show that the pathway is active here.
Class: Pathway map

Assimilatory sulfate reduction, sulfate => H2S (module M00176, partly present)
1) Sulfate => Adenylyl sulfate. ATP + Sulfate <=> Diphosphate + Adenylyl sulfate (R00529, EC 2.7.7.4). Catalysed by 3'-phosphoadenosine 5'-phosphosulfate synthase: cysC (E1B22_11675).
2) Adenylyl sulfate => 3'-Phosphoadenylyl sulfate. ATP + Adenylyl sulfate <=> ADP + 3'-Phosphoadenylyl sulfate (R00509, EC 2.7.1.25). Catalysed by 3'-phosphoadenosine 5'-phosphosulfate synthase: cysC.
3) 3'-Phosphoadenylyl sulfate => Sulfite. Thioredoxin + 3'-Phosphoadenylyl sulfate <=> Thioredoxin disulfide + Sulfite + Adenosine 3',5'-bisphosphate (R02021, EC 1.8.4.8). Catalysed by phosphoadenosine phosphosulfate reductase: E1B22_03390, E1B22_11665.
4) Sulfite => Hydrogen sulfide. Hydrogen sulfide + 6 Oxidized ferredoxin + 3 H2O <=> Sulfite + 6 Reduced ferredoxin + 6 H+ (R00859, EC 1.8.7.1). Catalysed by sulfite reductase (ferredoxin): E1B22_11660.

Further reactions
- Hydrogen sulfide => L-Cysteine. O-Acetyl-L-serine + Hydrogen sulfide <=> L-Cysteine + Acetate (R00897, EC 2.5.1.47). Catalysed by cysteine synthase: cysK (E1B22_07865).
- Links Hydrogen sulfide and Sulfur. Hydrogen sulfide + NAD+ <=> Sulfur + NADH + H+ (R10419, EC 1.8.1.18). Catalysed by CoA-dependent NAD(P)H sulfur oxidoreductase: E1B22_04825.
- Links Hydrogen sulfide and Sulfur. Hydrogen sulfide + NADP+ <=> Sulfur + NADPH + H+ (R10438, EC 1.8.1.18). Catalysed by CoA-dependent NAD(P)H sulfur oxidoreductase: E1B22_04825.

Other genes on the map
- E1B22_07420: DoxX family membrane protein [K16937; EC 1.8.5.2]
- E1B22_11085: DoxX family protein [K16937; EC 1.8.5.2]

Modules complete in this genome
- Sulfur reduction, sulfur => sulfide (M00986)
